Selenocompound metabolism - Shewanella sp. LZH-2
KEGG pathway shel00450
Organism: Shewanella sp. LZH-2 (Prokaryotes > Bacteria > other Gammaproteobacteria > Shewanella)
Derived from the reference map by orthology, which does not show that the pathway is active here.
Only part of this genome's gene assignments is listed here.
Class: Metabolism > Metabolism of other amino acids

[Reactions]
Hydrogen selenide => Selenophosphoric acid. ATP + Hydrogen selenide + H2O <=> AMP + Selenophosphoric acid + Orthophosphate (R03595, EC 2.7.9.3). Catalysed by selenide, water dikinase: selD (JM642_00840).
Selenate => Adenylyl selenate. ATP + Selenate <=> Diphosphate + Adenylyl selenate (R04929, EC 2.7.7.4). Catalysed by sulfate adenylyltransferase subunit 1: cysN (JM642_04625); sulfate adenylyltransferase subunit 2: cysD (JM642_04620).
L-Selenocysteine => L-Selenocystathionine. O-Phosphorylhomoserine + L-Selenocysteine <=> L-Selenocystathionine + Orthophosphate (R04944, EC 2.5.1.48). Catalysed by cystathionine gamma-synthase: metB (JM642_03040).
Selenohomocysteine => L-Selenomethionine. Selenohomocysteine + 5-Methyltetrahydropteroyltri-L-glutamate <=> L-Selenomethionine + Tetrahydropteroyltri-L-glutamate (R09365, EC 2.1.1.13, 2.1.1.14). Catalysed by 5-methyltetrahydrofolate--homocysteine methyltransferase: metH (JM642_16060); 5-methyltetrahydropteroyltriglutamate--homocysteine methyltransferase: metE (JM642_16935).
L-Selenomethionine => Methaneselenol. L-Selenomethionine + H2O <=> Methaneselenol + Ammonia + 2-Oxobutanoate (R04770, EC 4.4.1.11). Catalysed by methionine-gamma-lyase: megL (JM642_12570).
L-Selenomethionine => Selenomethionyl-tRNA(Met). ATP + L-Selenomethionine + tRNA(Met) <=> AMP + Diphosphate + Selenomethionyl-tRNA(Met) (R04773, EC 6.1.1.10). Catalysed by methionyl-tRNA synthetase: metG (JM642_08835).
L-Selenocysteine => L-Selenocystathionine. O-Succinyl-L-homoserine + L-Selenocysteine <=> L-Selenocystathionine + Succinate (R04946, EC 2.5.1.48). Catalysed by cystathionine gamma-synthase: metB.
Selenite => Hydrogen selenide. Hydrogen selenide + 3 NADP+ + 3 H2O <=> Selenite + 3 NADPH + 5 H+ (R03596, EC 1.8.1.9). Catalysed by thioredoxin reductase (NADPH): trxB (JM642_09820).
Methylselenic acid => Methaneselenol. 2 NADPH + 2 H+ + Methylselenic acid <=> 2 NADP+ + 2 H2O + Methaneselenol (R09372, EC 1.8.1.9). Catalysed by thioredoxin reductase (NADPH): trxB.
